De Novo Triacylglycerol Biosynthesis TG(a-25:0/17:0/17:0) (SMP0038915, PW039819)

Organism: Homo sapiens
Category: Metabolic

Description:
A triglyceride (TG, triacylglycerol, TAG, or triacylglyceride) is an ester derived from glycerol and three fatty acids. Triglycerides are the main constituents of body fat in humans and other animals, as well as vegetable fat. They are also present in the blood to enable the bidirectional transference of adipose fat and blood glucose from the liver, and are a major component of human skin oils. (Wikipedia) De novo biosynthesis of triglycerides is also known as the phosphatidic acid pathway, and it is mainly associated with the liver and adipose tissue. All membrane-localized enzymes are coloured dark green in the image. First, dihydroxyacetone phosphate (or glycerone phosphate) from glycolysis is used by the cytosolic enzyme glycerol-3-phosphate dehydrogenase [NAD(+)] to synthesize sn-glycerol 3-phosphate. Second, the mitochondrial outer membrane enzyme glycerol-3-phosphate acyltransferase esterifies an acyl-group to the sn-1 position of sn-glycerol 3-phosphate to form 1-acyl-sn-glycerol 3-phosphate (lysophosphatidic acid or LPA). The next three steps are localized to the endoplasmic reticulum membrane. The enzyme 1-acyl-sn-glycerol-3-phosphate acyltransferase converts LPA into phosphatidic acid (1,2-diacyl-sn-glycerol 3-phosphate) by esterifying an acyl-group to the sn-2 position of the glycerol backbone. Next, magnesium-dependent phosphatidate phosphatase catalyzes the conversion of phosphatidic acid into diacylglycerol. Last, the enzyme diacylglycerol O-acyltransferase synthesizes triacylglycerol from diacylglycerol and a fatty acyl-CoA.

Reactions and transport:
1. NADH + Dihydroxyacetone phosphate + Hydrogen Ion => NAD + Glycerol 3-phosphate; catalysed by Glycerol-3-phosphate dehydrogenase [NAD(+)], cytoplasmic (GPD1)
2. Anteisopentacosanoyl-CoA + Glycerol 3-phosphate => Coenzyme A + LPA(a-25:0/0:0); catalysed by Glycerol-3-phosphate acyltransferase 1, mitochondrial (GPAM)
3. LPA(a-25:0/0:0) + Heptadecanoyl-CoA => Coenzyme A + PA(a-25:0/17:0); catalysed by 1-acyl-sn-glycerol-3-phosphate acyltransferase alpha (AGPAT1)
4. Water + PA(a-25:0/17:0) => DG(a-25:0/17:0/0:0) + Phosphate; catalysed by Phosphatidate phosphatase LPIN1 (LPIN1)
5. DG(a-25:0/17:0/0:0) + Heptadecanoyl-CoA => Coenzyme A + TG(a-25:0/17:0/17:0); catalysed by Diacylglycerol O-acyltransferase 1 (DGAT1)

Linked pathways:
Glycolysis via Dihydroxyacetone phosphate

Proteins:
Glycerol-3-phosphate acyltransferase 1, mitochondrial (GPAM, Q9HCL2); Glycerol-3-phosphate dehydrogenase [NAD(+)], cytoplasmic (GPD1, P21695); 1-acyl-sn-glycerol-3-phosphate acyltransferase alpha (AGPAT1, Q99943); Diacylglycerol O-acyltransferase 1 (DGAT1, O75907); Phosphatidate phosphatase LPIN1 (LPIN1, Q14693)

Metabolites:
Anteisopentacosanoyl-CoA; Coenzyme A; DG(a-25:0/17:0/0:0); Dihydroxyacetone phosphate; Glycerol 3-phosphate; Heptadecanoyl-CoA; Hydrogen Ion; LPA(a-25:0/0:0); NAD; NADH; PA(a-25:0/17:0); Phosphate; TG(a-25:0/17:0/17:0); Water

References:
PMID 18238778, PMID 21873652, PMID 16214399, PMID 8944226, PMID 24549054, PMID 7772607, PMID 14702039, PMID 17974005